Cardiolipin Biosynthesis CL(11:0/11:0/i-16:0/i-22:0) (PW184590)

Organism: Homo sapiens
Category: Metabolic

Summary:
Cardiolipin (CL) is an important component of the inner mitochondrial membrane where it constitutes about 20% of the total lipid composition. It is essential for the optimal function of numerous enzymes that are involved in mitochondrial energy metabolism (Wikipedia). Cardiolipin biosynthesis occurs mainly in the mitochondria, but there also exists an alternative synthesis route for CDP-diacylglycerol that takes place in the endoplasmic reticulum. This second route may supplement this pathway. All membrane-localized enzymes are coloured dark green in the image. First, dihydroxyacetone phosphate (or glycerone phosphate) from glycolysis is used by the cytosolic enzyme glycerol-3-phosphate dehydrogenase [NAD(+)] to synthesize sn-glycerol 3-phosphate. Second, the mitochondrial outer membrane enzyme glycerol-3-phosphate acyltransferase esterifies an acyl-group to the sn-1 position of sn-glycerol 3-phosphate to form 1-acyl-sn-glycerol 3-phosphate (lysophosphatidic acid or LPA). Third, the enzyme 1-acyl-sn-glycerol-3-phosphate acyltransferase converts LPA into phosphatidic acid (PA or 1,2-diacyl-sn-glycerol 3-phosphate) by esterifying an acyl-group to the sn-2 position of the glycerol backbone. PA is then transferred to the inner mitochondrial membrane to continue cardiolipin synthesis. Fourth, magnesium-dependent phosphatidate cytidylyltransferase catalyzes the conversion of PA into CDP-diacylglycerol. Fifth, CDP-diacylglycerol--glycerol-3-phosphate 3-phosphatidyltransferase synthesizes phosphatidylglycerophosphate (PGP). Sixth, phosphatidylglycerophosphatase and protein-tyrosine phosphatase dephosphorylates PGP to form phosphatidylglycerol (PG). Last, cardiolipin synthase catalyzes the synthesis of cardiolipin by transferring a phosphatidyl group from a second CDP-diacylglycerol to PG. It requires a divalent metal cation cofactor.

Proteins:
Glycerol-3-phosphate dehydrogenase [NAD(+)], cytoplasmic (GPD1, P21695); 1-Acyl-sn-glycerol-3-phosphate acyltransferase epsilon (AGPAT5, Q9NUQ2); Phosphatidate cytidylyltransferase 2 (CDS2, O95674); CDP-diacylglycerol--glycerol-3-phosphate 3-phosphatidyltransferase, mitochondrial (PGS1, Q32NB8); Phosphatidylglycerophosphatase and protein-tyrosine phosphatase 1 (PTPMT1, Q8WUK0); Cardiolipin synthase (CRLS1, Q9UJA2); Glycerol-3-phosphate acyltransferase

Genes in the diagram:
GPAM

Metabolites:
CDP-DG(i-16:0/i-22:0); Coenzyme A; Cytidine monophosphate; Cytidine triphosphate; Dihydroxyacetone phosphate; Glycerol 3-phosphate; Hydrogen Ion; NAD; NADH; PG(16:0/16:0); Phosphate; Pyrophosphate; Undecanoyl-CoA; Water

Reactions among these elements:
1. Dihydroxyacetone phosphate + NADH => Glycerol 3-phosphate + NAD; catalyst: Glycerol-3-phosphate dehydrogenase [NAD(+)], cytoplasmic (GPD1)

References:
PMID 16678169, PMID 21173190, PMID 22409430, PMID 16460752